Cardiolipin Biosynthesis CL(12:0/12:0/13:0/i-20:0) (SMP0188982)

Organism: Homo sapiens
Category: Metabolite Pathway / Metabolic

Description:
Cardiolipin (CL) is an important component of the inner mitochondrial membrane where it constitutes about 20% of the total lipid composition. It is essential for the optimal function of numerous enzymes that are involved in mitochondrial energy metabolism (Wikipedia). Cardiolipin biosynthesis occurs mainly in the mitochondria, but there also exists an alternative synthesis route for CDP-diacylglycerol that takes place in the endoplasmic reticulum. This second route may supplement this pathway. All membrane-localized enzymes are coloured dark green in the image. First, dihydroxyacetone phosphate (or glycerone phosphate) from glycolysis is used by the cytosolic enzyme glycerol-3-phosphate dehydrogenase [NAD(+)] to synthesize sn-glycerol 3-phosphate. Second, the mitochondrial outer membrane enzyme glycerol-3-phosphate acyltransferase esterifies an acyl-group to the sn-1 position of sn-glycerol 3-phosphate to form 1-acyl-sn-glycerol 3-phosphate (lysophosphatidic acid or LPA). Third, the enzyme 1-acyl-sn-glycerol-3-phosphate acyltransferase converts LPA into phosphatidic acid (PA or 1,2-diacyl-sn-glycerol 3-phosphate) by esterifying an acyl-group to the sn-2 position of the glycerol backbone. PA is then transferred to the inner mitochondrial membrane to continue cardiolipin synthesis. Fourth, magnesium-dependent phosphatidate cytidylyltransferase catalyzes the conversion of PA into CDP-diacylglycerol. Fifth, CDP-diacylglycerol--glycerol-3-phosphate 3-phosphatidyltransferase synthesizes phosphatidylglycerophosphate (PGP). Sixth, phosphatidylglycerophosphatase and protein-tyrosine phosphatase dephosphorylates PGP to form phosphatidylglycerol (PG). Last, cardiolipin synthase catalyzes the synthesis of cardiolipin by transferring a phosphatidyl group from a second CDP-diacylglycerol to PG. It requires a divalent metal cation cofactor.

Reactions among these elements:
1. Dihydroxyacetone phosphate + NADH => Glycerol 3-phosphate + NAD; catalysed by Glycerol-3-phosphate dehydrogenase [NAD(+)], cytoplasmic (GPD1)
2. Lauroyl-CoA + Glycerol 3-phosphate => Coenzyme A + LysoPA(12:0/0:0); catalysed by Glycerol-3-phosphate acyltransferase (GPAM), glycerol-3-phosphate acyltransferase
3. LysoPA(12:0/0:0) + Lauroyl-CoA => Coenzyme A + PA(12:0/12:0); catalysed by 1-Acyl-sn-glycerol-3-phosphate acyltransferase epsilon

Proteins:
Glycerol-3-phosphate dehydrogenase [NAD(+)], cytoplasmic (GPD1, P21695); 1-Acyl-sn-glycerol-3-phosphate acyltransferase epsilon (AGPAT5, Q9NUQ2); Phosphatidate cytidylyltransferase 2 (CDS2, O95674); CDP-diacylglycerol--glycerol-3-phosphate 3-phosphatidyltransferase, mitochondrial (PGS1, Q32NB8); Phosphatidylglycerophosphatase and protein-tyrosine phosphatase 1 (PTPMT1, Q8WUK0); Cardiolipin synthase (CRLS1, Q9UJA2); Glycerol-3-phosphate acyltransferase

Genes in the diagram:
GPAM

Metabolites:
CDP-DG(12:0/12:0); Coenzyme A; Cytidine monophosphate; Cytidine triphosphate; Dihydroxyacetone phosphate; Glycerol 3-phosphate; Hydrogen Ion; Lauroyl-CoA; LysoPA(12:0/0:0); NAD; NADH; PA(12:0/12:0); PG(16:0/16:0); PGP(12:0/12:0); Phosphate; Pyrophosphate; Water

References:
PMID 16678169, PMID 21173190, PMID 22409430, PMID 16460752, PMID 24549054, PMID 7772607, PMID 14702039, PMID 17974005